One subsystem of AGORA2 Rhizobium leguminosarum bv viciae WSM1481, a genome-scale metabolic model of Rhizobium leguminosarum bv viciae WSM1481, version 2.01: 23 reactions and 14 genes.

1. 1,4-beta-D-Glucan glucohydrolase, EC 3.2.1.21
   cellobiose + H2O → 2 D-glucose  (cytosol)
   Genes: RLEG19_RS0129545

2. beta-glucosidase (methyl-alpha-D-glucoside), EC 3.2.1.21
   H2O + alpha-Methyl-D-glucoside ⇌ D-glucose + methanol  (cytosol)
   Genes: RLEG19_RS0129545

3. beta-glucosidase, EC 3.2.1.21
   H2O + beta-Methylglucoside ⇌ D-glucose + methanol  (cytosol)
   Genes: RLEG19_RS0129545

4. Maltodextrin glucosidase (dextrin), EC 3.2.1.20
   Dextrin + 5 H2O → 6 D-glucose  (cytosol)
   Genes: RLEG19_RS0137755

5. beta-fructofuranosidase, EC 3.2.1.26
   H2O + Sucrose 6-phosphate → D-Fructose + D-Glucose 6-phosphate  (cytosol)
   Genes: RLEG19_RS0129035

6. alpha,alpha-trehalose-phosphate synthase (UDP-forming), EC 2.4.1.15
   D-Glucose 6-phosphate + UDPglucose → H+ + alpha,alpha-Trehalose 6-phosphate + UDP  (cytosol)
   Genes: RLEG19_RS0116515

7. trehalose-phosphatase, EC 3.1.3.12
   H2O + alpha,alpha-Trehalose 6-phosphate → phosphate + Trehalose  (cytosol)
   Genes: RLEG19_RS0135740

8. maltose trehalose isomerase, EC 5.4.99.16
   Trehalose ⇌ Maltose  (cytosol)
   Genes: RLEG19_RS0137760 or RLEG19_RS0126760

9. Amylomaltase (maltotriose), EC 2.4.1.25
   Maltose + maltotriose → D-glucose + Maltotetraose  (cytosol)
   Genes: RLEG19_RS0126690

10. Amylomaltase (maltotetraose), EC 2.4.1.25
   Maltose + Maltotetraose → D-glucose + maltopentaose  (cytosol)
   Genes: RLEG19_RS0126690

11. Amylomaltase (maltopentaose), EC 2.4.1.25
   Maltose + maltopentaose → D-glucose + Maltohexaose  (cytosol)
   Genes: RLEG19_RS0126690

12. Amylomaltase (maltohexaose), EC 2.4.1.25
   Maltose + Maltohexaose → D-glucose + maltoheptaose  (cytosol)
   Genes: RLEG19_RS0126690

13. Maltodextrin glucosidase (maltoheptaose), EC 3.2.1.1
   H2O + maltoheptaose → D-glucose + Maltohexaose  (cytosol)
   Genes: RLEG19_RS0137755

14. Maltodextrin glucosidase (maltohexaose), EC 3.2.1.1
   H2O + Maltohexaose → D-glucose + maltopentaose  (cytosol)
   Genes: RLEG19_RS0137755

15. Maltodextrin glucosidase (maltopentaose), EC 3.2.1.1
   H2O + maltopentaose → D-glucose + Maltotetraose  (cytosol)
   Genes: RLEG19_RS0137755

16. Maltodextrin glucosidase (maltotetraose), EC 3.2.1.1
   H2O + Maltotetraose → D-glucose + maltotriose  (cytosol)
   Genes: RLEG19_RS0137755

17. Maltodextrin Glucosidase (Maltotriose), EC 3.2.1.20
   H2O + maltotriose → D-glucose + Maltose  (cytosol)
   Genes: RLEG19_RS0137755

18. Alpha-Glucosidase, EC 3.2.1.20
   H2O + Maltose → 2 D-glucose  (cytosol)
   Genes: RLEG19_RS0137755 or RLEG19_RS0107350

19. maltose O-acetyltransferase, EC 2.3.1.79
   Acetyl-CoA + Maltose ⇌ Acetyl-maltose + CoA  (cytosol)
   Genes: RLEG19_RS0127595 or RLEG19_RS0115105

20. glycogen synthase (ADPGlc), EC 2.4.1.21
   ADP alpha-D-glucoside(2-) → ADP + Glycogen + H+  (cytosol)
   Genes: RLEG19_RS0110320

21. glycogen phosphorylase
   Glycogen + phosphate → D-Glucose 1-phosphate  (cytosol)
   Genes: RLEG19_RS0110305

22. Glucose-1-phosphate cytidylyltransferase (EC 2.7.7.33)
   CTP + D-Glucose 1-phosphate + H+ ⇌ CDPglucose + Diphosphate  (cytosol)
   Genes: RLEG19_RS0115075

23. Isomaltose 6-alpha-D-glucanohydrolase, EC 3.2.1.10
   H2O + Isomaltose, Brachiose → 2 D-glucose  (cytosol)
   Genes: RLEG19_RS0137755

Genes: RLEG19_RS0126690, RLEG19_RS0129545, RLEG19_RS0137755, RLEG19_RS0129035, RLEG19_RS0115075, RLEG19_RS0110305, RLEG19_RS0110320, RLEG19_RS0107350, RLEG19_RS0127595, RLEG19_RS0115105, RLEG19_RS0137760, RLEG19_RS0126760, RLEG19_RS0135740, RLEG19_RS0116515

Subsystem: Starch and sucrose metabolism